One subsystem of Gut microbiome atlas model msp_0455, a genome-scale metabolic model of Candidatus Gastranaerophilales sp1 (metagenomic species pangenome msp_0455): 14 reactions.
The model file names no subsystems; reactions are grouped by the subsystem or pathway that their identifiers have in BiGG, VMH, KEGG or MetaCyc, so a group may be only a fragment of its pathway.

- H2O + Phosphoenolpyruvate + D-Arabinose5-phosphate => Phosphate + H+ + 3-Deoxy-D-manno-octulosonate8-phosphate in the cytosol. 2-Dehydro-3-deoxy-D-octonate-8-phosphate (EC 2.5.1.55, 4.1.2.16), no gene assigned.
- H2O + 3-Deoxy-D-manno-octulosonate8-phosphate => Phosphate + H+ + KDO in the cytosol. 3-Deoxy-D-manno-octulosonate-8-phosphate 8-phosphohydrolase (EC 3.1.3.45), no gene assigned.
- CTP + KDO => PPi + CMP-KDO in the cytosol. CTP:3-deoxy-D-manno-octulosonate cytidylyltransferase (EC 2.7.7.38), no gene assigned.
- CMP-KDO + Lipid IV(A) <=> CMP + KDO-lipid IV(A) in the cytosol. 3-deoxy-D-manno-octulosonic acid transferase (EC 2.-.-.-), no gene assigned.
- CMP-KDO + KDO-lipid IV(A) <=> CMP + kdo2-lipid iva in the cytosol. 3-deoxy-D-manno-octulosonic acid transferase (EC 2.-.-.-), no gene assigned.
- kdo2-lipid iva + Dodecanoyl-ACP => Lauroyl-KDO2-lipid IV(A) + ACP in the cytosol. Endotoxin Synthesis (lauroyl transferase) (EC 2.3.1.-), no gene assigned.
- ATP + D-Glycero-D-manno-heptose1-phosphate <=> PPi + ADP-D-glycero-D-manno-heptose in the cytosol. D-glycero-D-manno-hepose 1-phosphate adenyltransferase (EC 2.7.-.-, 2.7.7.-), no gene assigned.
- Sedoheptulose7-phosphate <=> D-Glycero-D-manno-heptose7-phosphate in the cytosol. sedoheptulose 7-phosphate isomerase (EC 5.-.-.-), no gene assigned.
- ATP + D-Glycero-D-manno-heptose7-phosphate => ADP + D-Glycero-D-manno-heptose1-7-bisphosphate in the cytosol. D-glycero-D-manno-heptose 7-phosphate kinase (EC 2.7.-.-, 2.7.1.-), no gene assigned.
- UDP-N-acetylglucosamine + HMA => UDP-3-O-(beta-hydroxymyristoyl)-N-acetylglucosamine + ACP in the cytosol. (R)-3-Hydroxytetradecanoly-[acyl-carrier-protein]:UDP-N-acetyl- (EC 2.3.1.129), no gene assigned.
- H2O + UDP-3-O-(beta-hydroxymyristoyl)-N-acetylglucosamine => Acetate + UDP-3-O-(beta-hydroxymyristoyl)-D-glucosamine in the cytosol. UDP-3-O-acetylglucosamine deacetylase (EC 3.5.1.-), no gene assigned.
- UDP-3-O-(beta-hydroxymyristoyl)-D-glucosamine + HMA => H+ + UDP-2,3-bis(3-hydroxytetradecanoyl)glucosamine + ACP in the cytosol. UDP-3-O-(3-hydroxymyristoyl)glucosamine acyltransferase (EC 2.3.1.-), no gene assigned.
- UDP-2,3-bis(3-hydroxytetradecanoyl)glucosamine + Lipid X <=> UDP + Lipid A disaccharide in the cytosol. UDP-2,3-bis(3-hydroxytetradecanoyl)-beta-D-glucosamine:2,3-bis-(3- (EC 2.4.1.182), no gene assigned.
- ATP + Lipid A disaccharide => ADP + Lipid IV(A) in the cytosol. ATP:2,3,2',3'-tetrakis(3-hydroxytetradecanoyl)-D-glucosaminyl-beta- (EC 2.7.1.130), no gene assigned.

Subsystem: Lipopolysaccharide biosynthesis